One subsystem of AGORA2 Salmonella enterica subsp enterica serovar Agona str 06 O 05, a genome-scale metabolic model of Salmonella enterica subsp enterica serovar Agona str 06 O 05, version 2.01: 226 reactions and 115 genes.

1. Demand for ATP, Cytosolic
   ATP + H2O => ADP + H+ + phosphate  (cytosol)
   MetaNetX MNXR892

2. DNA replication
   => DNA replication  (cytosol)
   Genes: (WP_001281271.1 or SA06_RS12295) and SA06_RS19020 and unknown genes and (WP_000918865.1 or SA06_RS26600) and SA06_RS27980 and unknown gene and SA06_RS25675 and (WP_001276125.1 or SA06_RS19360 or WP_001696686.1 or SA06_RS13785 or SA06_RS14390) and unknown gene and SA06_RS15665 and SA06_RS09825 and SA06_RS25270 and SA06_RS24420 and (SA06_RS25685 or WP_000072046.1) and (SA06_RS25670 or WP_000059093.1) and SA06_RS24385 and unknown genes and SA06_RS17955 and SA06_RS21770 and SA06_RS16615

3. Protein biosynthesis
   => Protein biosynthesis  (cytosol)
   Genes: SA06_RS09215 and SA06_RS28055 and unknown gene and SA06_RS28215 and SA06_RS11080 and SA06_RS28260 and (SA06_RS28775 or SA06_RS23425) and SA06_RS28230 and SA06_RS06040 and SA06_RS09835 and SA06_RS11960 and SA06_RS11870 and SA06_RS22430 and SA06_RS28235 and SA06_RS28305 and SA06_RS24880 and SA06_RS09200 and SA06_RS28205 and SA06_RS08295 and SA06_RS09735 and SA06_RS28310 and SA06_RS27955 and SA06_RS13050 and SA06_RS28225 and SA06_RS28300 and SA06_RS14970 and SA06_RS11675 and SA06_RS14955 and (WP_001285165.1 or SA06_RS28155) and SA06_RS24005 and SA06_RS28250 and SA06_RS13090 and SA06_RS22080 and SA06_RS22435 and unknown gene and SA06_RS11965 and SA06_RS28220 and SA06_RS07240 and SA06_RS28905 and SA06_RS21050 and SA06_RS20195 and SA06_RS23995 and SA06_RS09195 and SA06_RS27475 and SA06_RS27485 and unknown gene and SA06_RS28915 and SA06_RS27835 and SA06_RS28200 and SA06_RS28910 and SA06_RS28195 and SA06_RS28275 and SA06_RS11875 and SA06_RS28185 and SA06_RS28255 and SA06_RS28285 and SA06_RS11670 and SA06_RS25665 and SA06_RS28315 and SA06_RS11085 and SA06_RS28240 and (SA06_RS19505 or SA06_RS15740 or SA06_RS21775) and SA06_RS28280 and SA06_RS26595 and SA06_RS28290 and SA06_RS09210 and SA06_RS05275 and SA06_RS28270 and SA06_RS28245 and SA06_RS27070 and SA06_RS27470 and (SA06_RS15735 or SA06_RS07055) and SA06_RS09205 and unknown gene and SA06_RS15405 and SA06_RS28265 and SA06_RS28295

4. RNA transcription
   => RNA transcription  (cytosol)
   Genes: unknown gene and SA06_RS28895 and SA06_RS14960 and SA06_RS26570 and unknown gene and SA06_RS28900 and (WP_000239725.1 or SA06_RS25660) and SA06_RS28190 and (SA06_RS11600 or WP_001031038.1) and SA06_RS20365 and SA06_RS06660 and unknown gene and (SA06_RS26605 or WP_001120159.1)

Boundary reactions, cytosol, leaves the system: 4-Hydroxy-benzyl alcohol; 5-deoxyribose; 5-Methylthio-D-ribose; S-Adenosyl-4-methylthio-2-oxobutanoate; Hydroquinone; Sodium; Biotin; 5-Deoxyadenosine; [ThiS protein].

Boundary reactions, cytosol, both ways: 4,5-dihydroxy-2,3-pentanedione; Produced biomass; Peptidoglycan polymer (n-1 subunits); 5,6-Dimethylbenzimidazole; Sulfur; Thiocarboxy-[ThiS protein].

Boundary reactions, extracellular space, both ways: (S)-propane-1,2-diol; 1,5-Diaminopentane; 2-Dehydro-3-deoxy-D-gluconate; 2-Demethylmenaquinone 8; (3,4-dihydroxyphenyl)acetate; L-dopa; 3-Hydroxyphenylacetate; 4-Aminobutanoate; 5-Aminosalicylic Acid (Mesalamine); 5-Fluorouracil; 7-Aminoclonazepam; chenodeoxycholate; Acetate; N-Acetyl-5-Aminosalicylic Acid; Acetaldehyde; N-acetyl-D-glucosamine; N-Acetylisoniazid; N-acetylneuraminate; Adenine; Adenosine; Adenosylcobalamin; 2-Oxoglutarate; D-alanine; L-alanine; L-alanyl-L-aspartate; L-alanyl-L-glutamine; L-alanyl-L-glutamate; L-alanylglycine; L-alanyl-L-histidine; L-alanyl-L-leucine; L-alanyl-L-threonine; Allantoin; 7-Amino Nitrozepam; L-arabinose; Arabinotriose; Arbutin; L-arginine; L-aspartate; benzoate; Benzamide; calcium(2+); Cob(I)alamin; Cob(II)alamin; Cadmium; L-cysteinylglycine; Chloramphenicol; Cholate; Citrate; Chloride; Carbon dioxide; Co2+; L-Carnitine; cytosine; crotonobetaine; Cu2+; L-cysteine; Cytidine; Clonazepam; 2-deoxyadenosine; deoxycholic acid; Deoxycytidine; Gemcitabine; 2,2-Difluorodeoxyuridine; glycochenodeoxycholate; Deoxyguanosine; Deoxyinosine; Dimethyl sulfide; Dimethyl sulfoxide; Dopamine; 2-deoxy-D-ribose; Deoxyuridine; Ethanolamine; Ethanol; 5-Fluorocytosine; Fe2+; Fe3+; Ferrichrome; Formate; D-Fructose; L-Fucose 1-phosphate; L-fucose; Fumarate; D-Glucose 6-phosphate; D-Galactose; D-Galactarate; galactitol; D-Galacturonate; D-Glucosamine; gamma-butyrobetaine; glycolaldehyde; glycocholate; D-glucose; D-gluconate; D-glucarate(2-); D-glucuronate; L-glutamine; L-glutamate; Glycine; Glycyl-L-asparagine; Glycyl-L-aspartate; glycine betaine; Glycerol; Glycerol 3-phosphate; Gly-Cys; Glycyl-L-glutamine; Glycyl-L-glutamate; Glycylleucine; Glycyl-L-methionine; Glycylphenylalanine; Glycylproline; Glycyl-L-tyrosine; Guanosine; proton; Water; Hydrogen sulfide; Hexadecanoate (n-C16:0); Hg2+; L-histidine; Hypoxanthine; L-Idonate; L-isoleucine; myo-inositol; Inosine; Isoniazid; potassium; D-lactate; L-lactate; L-leucine; L-lysine; L-malate; Maltose; Maltohexaose; maltotriose; D-Mannose; D-Mannose 6-phosphate; mannotriose (beta-1,4); Melibiose; methanol; D-Methionine; L-methionine; L-methionyl-L-alanine; L-methionine-R-sulfoxide; L-Methionine Sulfoxide; magnesium; Mn2+; D-Mannitol; Menaquinone 8; Sodium; Nitrosochloramphenicol; Ammonium.

Boundary reactions, extracellular space, both ways: nickel; NMN; Nitrite; Nitrate; Nitrazepam, Benzalin, Neozepam; O2; Oxaloacetate; octadecanoate (n-C18:0); Ornithine; oxalate(2-); Lead; p-Cresol; L-phenylalanine; Protoheme; hydrogenphosphate; Pimelate; (R)-Pantothenate; Propionate; Diphosphate; Phenylpropanoate; L-proline; Putrescine; Pyruvate; D-ribose; L-Rhamnose; Salicin; D-glucitol; selenate; selenite; D-serine; L-serine; Siroheme; sulfate; Spermidine; Succinate; Sucrose; Taurine; taurocholate; taurochenodeoxycholate; Taurodeoxycholic acid; Thiamin; L-threonine; Thymidine; trimethylamine; Trimethylamine N-oxide; Trehalose; L-tryptophan; thiosulfate(2-); tetradecanoate (n-C14:0); L-tyrosine; uracil; Uridine; L-valine; Xanthine; xanthosine; aldehydo-D-xylose; Zinc.

Subsystem: Exchange/demand reaction